A KEGG organism pathway
Organism: Streptomyces sp. 71268 (Prokaryotes > Bacteria > Actinomycetota > Streptomyces)
Genes are placed on KEGG's reference pathway by orthology. The organism may not use every step.
Only part of this genome's gene assignments is listed here.

## Reaction sequence 1
1) Pyruvate + Thiamin diphosphate => 2-(alpha-Hydroxyethyl)thiamine diphosphate. Pyruvate + Thiamin diphosphate <=> 2-(alpha-Hydroxyethyl)thiamine diphosphate + CO2 (R00014, EC 1.2.4.1). Catalysed by pyruvate dehydrogenase E1 component: aceE (OYE22_24895), aceE (OYE22_25890).
2) 2-(alpha-Hydroxyethyl)thiamine diphosphate + Enzyme N6-(lipoyl)lysine <=> [Dihydrolipoyllysine-residue acetyltransferase] S-acetyldihydrolipoyllysine + Thiamin diphosphate (R03270, EC 1.2.4.1). Catalysed by pyruvate dehydrogenase E1 component: aceE.
3) [Dihydrolipoyllysine-residue acetyltransferase] S-acetyldihydrolipoyllysine <=> Acetyl-CoA + Enzyme N6-(dihydrolipoyl)lysine. Acetyl-CoA + Enzyme N6-(dihydrolipoyl)lysine <=> CoA + [Dihydrolipoyllysine-residue acetyltransferase] S-acetyldihydrolipoyllysine (R02569, EC 2.3.1.12). Catalysed by pyruvate dehydrogenase E2 component (dihydrolipoyllysine-residue acetyltransferase): sucB (OYE22_25915).
Alternative to steps 1-3: Pyruvate => Acetyl-CoA. Pyruvate + CoA + NAD+ <=> Acetyl-CoA + CO2 + NADH + H+ (R00209, EC 1.2.1.104). Catalysed by pyruvate dehydrogenase E1 component: aceE; dihydrolipoyl dehydrogenase: OYE22_06150, lpdA (OYE22_25920); pyruvate dehydrogenase E2 component (dihydrolipoyllysine-residue acetyltransferase): sucB. Alternatively: 2 Reduced ferredoxin + Acetyl-CoA + CO2 + 2 H+ <=> 2 Oxidized ferredoxin + Pyruvate + CoA (R01196, EC 1.2.7.11). Catalysed by 2-oxoglutarate/2-oxoacid ferredoxin oxidoreductase subunit alpha: OYE22_13265; 2-oxoglutarate/2-oxoacid ferredoxin oxidoreductase subunit beta: OYE22_09235, OYE22_13270.
4) Enzyme N6-(dihydrolipoyl)lysine <=> Enzyme N6-(lipoyl)lysine. Enzyme N6-(dihydrolipoyl)lysine + NAD+ <=> Enzyme N6-(lipoyl)lysine + NADH + H+ (R07618, EC 1.8.1.4). Catalysed by dihydrolipoyl dehydrogenase: OYE22_06150, lpdA.

## Reaction sequence 2
1) Acetyl-CoA <=> Acetyl phosphate. Acetyl-CoA + Orthophosphate <=> CoA + Acetyl phosphate (R00230, EC 2.3.1.8). Catalysed by phosphate acetyltransferase: pta (OYE22_08670).
2) Acetyl phosphate <=> Acetate. ATP + Acetate <=> ADP + Acetyl phosphate (R00315, EC 2.7.2.1). Catalysed by acetate kinase: OYE22_08675.

## Reaction sequence 3
1) Phosphoenolpyruvate + CO2 => Oxaloacetate. Orthophosphate + Oxaloacetate <=> H2O + Phosphoenolpyruvate + CO2 (R00345, EC 4.1.1.31). Catalysed by phosphoenolpyruvate carboxylase: ppc (OYE22_11690).
2) Oxaloacetate <=> (S)-Malate. (S)-Malate + NAD+ <=> Oxaloacetate + NADH + H+ (R00342, EC 1.1.1.37). Catalysed by malate dehydrogenase: OYE22_20485.

## Further reactions
Pyruvate <=> Phosphoenolpyruvate. ATP + Pyruvate + Orthophosphate <=> AMP + Phosphoenolpyruvate + Diphosphate (R00206, EC 2.7.9.1). Catalysed by pyruvate, orthophosphate dikinase: ppdK (OYE22_24315).
Phosphoenolpyruvate => Pyruvate. ATP + Pyruvate <=> ADP + Phosphoenolpyruvate (R00200, EC 2.7.1.40). Catalysed by pyruvate kinase: pyk (OYE22_08680), pyk (OYE22_26815).
Acetyl phosphate => Acetate. Acetyl phosphate + H2O <=> Acetate + Orthophosphate (R00317, EC 3.6.1.7). Catalysed by acylphosphatase: OYE22_07815.
Acetate <=> Acetyl adenylate. ATP + Acetate <=> Diphosphate + Acetyl adenylate (R00316, EC 6.2.1.1). Catalysed by acetyl-CoA synthetase: OYE22_05705, acs (OYE22_17585).
Acetyl adenylate <=> Acetyl-CoA. Acetyl adenylate + CoA <=> AMP + Acetyl-CoA (R00236, EC 6.2.1.1). Catalysed by acetyl-CoA synthetase: OYE22_05705, acs.
Acetyl-CoA => Acetoacetyl-CoA. 2 Acetyl-CoA <=> CoA + Acetoacetyl-CoA (R00238, EC 2.3.1.9). Catalysed by acetyl-CoA C-acetyltransferase: OYE22_08795, OYE22_21180, OYE22_25150, OYE22_29295.
Acetyl-CoA => (S)-Malate. (S)-Malate + CoA <=> Acetyl-CoA + H2O + Glyoxylate (R00472, EC 2.3.3.9). Catalysed by malate synthase: aceB (OYE22_05635).
Acetyl-CoA => Malonyl-CoA. ATP + Acetyl-CoA + HCO3- <=> ADP + Orthophosphate + Malonyl-CoA (R00742, EC 6.4.1.2). Catalysed by acetyl-CoA/propionyl-CoA/long-chain acyl-CoA carboxylase, biotin carboxylase, biotin carboxyl carrier protein: OYE22_17960, OYE22_20890.
Acetyl-CoA => alpha-Isopropylmalate. alpha-Isopropylmalate + CoA <=> Acetyl-CoA + 3-Methyl-2-oxobutanoic acid + H2O (R01213, EC 2.3.3.13). Catalysed by 2-isopropylmalate synthase: cimA (OYE22_08040), leuA (OYE22_24180).
Phosphoenolpyruvate => Pyruvate. Nucleoside triphosphate + Pyruvate <=> NDP + Phosphoenolpyruvate (R02320, EC 2.7.1.40). Catalysed by pyruvate kinase: pyk.
Oxaloacetate <=> Phosphoenolpyruvate. GTP + Oxaloacetate <=> GDP + Phosphoenolpyruvate + CO2 (R00431, EC 4.1.1.32). Catalysed by phosphoenolpyruvate carboxykinase (GTP): OYE22_11420.
Oxaloacetate <=> Phosphoenolpyruvate. ITP + Oxaloacetate <=> IDP + Phosphoenolpyruvate + CO2 (R00726, EC 4.1.1.32). Catalysed by phosphoenolpyruvate carboxykinase (GTP): OYE22_11420.
(S)-Malate <=> Fumarate. (S)-Malate <=> Fumarate + H2O (R01082, EC 4.2.1.2). Catalysed by fumarate hydratase, class I: OYE22_11035.
Acetaldehyde <=> Acetate. Acetaldehyde + NAD+ + H2O <=> Acetate + NADH + H+ (R00710, EC 1.2.1.3). Catalysed by aldehyde dehydrogenase (NAD+): OYE22_00345, OYE22_05055, OYE22_18050, OYE22_20845.
Ethanol <=> Acetaldehyde. Ethanol + NAD+ <=> Acetaldehyde + NADH + H+ (R00754, EC 1.1.1.1). Catalysed by S-(hydroxymethyl)glutathione dehydrogenase / alcohol dehydrogenase: OYE22_05050.

Name of this pathway: Pyruvate metabolism - Streptomyces sp. 71268
KEGG pathway strz00620
Class: Metabolism > Carbohydrate metabolism

## Modules complete in this genome
Phosphate acetyltransferase-acetate kinase pathway, acetyl-CoA => acetate (M00579)
CAM (Crassulacean acid metabolism), dark (M00168)
Pyruvate oxidation, pyruvate => acetyl-CoA (M00307)
